The Consensus Genome-Scale Metabolic Model of Yeast (hongzhonglu/digital_cell_course): Arginine biosynthesis
Organism: Saccharomyces cerevisiae S288C
10 reactions and 8 genes.

1. acetylglutamate kinase, EC 1.2.1.38, 2.7.2.8
   ATP + N-acetyl-L-glutamate -> ADP + N-acetyl-L-gamma-glutamyl phosphate  (mitochondrion)
   Genes: ARG56 [YER069W]

2. N-acetyl-g-glutamyl-phosphate reductase, EC 1.2.1.38, 2.7.2.8
   H+ + N-acetyl-L-gamma-glutamyl phosphate + NADPH -> 2-acetamido-5-oxopentanoate + NADP(+) + phosphate  (mitochondrion)
   Genes: ARG56 [YER069W]

3. acteylornithine transaminase, EC 2.6.1.11
   2-acetamido-5-oxopentanoate + L-glutamate -> 2-oxoglutarate + N(2)-acetyl-L-ornithine  (mitochondrion)
   Genes: ARG8 [YOL140W]

4. ornithine transacetylase, EC 2.3.1.1, 2.3.1.35
   L-glutamate + N(2)-acetyl-L-ornithine -> N-acetyl-L-glutamate + ornithine  (mitochondrion)
   Genes: ARG7 [YMR062C]

5. allophanate hydrolase, EC 3.5.1.54, 6.3.4.6
   3 H+ + H2O + urea-1-carboxylic acid -> 2 ammonium + 2 CO2  (cytoplasm)
   Genes: DUR12 [YBR208C]

6. arginase, EC 3.5.3.1
   H2O + L-arginine -> ornithine + urea  (cytoplasm)
   Genes: CAR1 [YPL111W]

7. ornithine carbamoyltransferase, EC 2.1.3.3
   carbamoyl phosphate + ornithine -> H+ + L-citrulline + phosphate  (cytoplasm)
   Genes: ARG3 [YJL088W]

8. argininosuccinate synthase, EC 6.3.4.5
   ATP + L-aspartate + L-citrulline <-> (N(omega)-L-arginino)succinic acid + AMP + diphosphate + H+  (cytoplasm)
   Genes: ARG1 [YOL058W]
   Evidence: PMID 35347
   Note: MetaNetX ID curated (PR #220)

9. argininosuccinate lyase, EC 4.3.2.1
   (N(omega)-L-arginino)succinic acid <-> fumarate + L-arginine  (cytoplasm)
   Genes: ARG4 [YHR018C]
   Note: MetaNetX ID curated (PR #220)

10. urea carboxylase, EC 3.5.1.54, 6.3.4.6
   ATP + bicarbonate + urea -> ADP + H+ + phosphate + urea-1-carboxylic acid  (cytoplasm)
   Genes: DUR12 [YBR208C]

Genes: ARG56, ARG8, DUR12, CAR1, ARG4, ARG1, ARG3, ARG7